One subsystem of HOT1A3_ProkkaAnnotation_nogap_model_SEED_model (wosnat/HOT1A3-model), a genome-scale metabolic model of an organism or community that the file does not name: 6 reactions and 9 genes.
The model file names no subsystems; reactions are grouped by the subsystem or pathway that their identifiers have in BiGG, VMH, KEGG or MetaCyc, so a group may be only a fragment of its pathway.

- NAD + Glycerol <=> NADH + H+ + Glycerone in the cytosol_0. glycerol NAD plus 2 oxidoreductase (EC 1.1.1.6), encoded by ACZ81_RS03210.
- ATP + Glycerol => ADP + H+ + Glycerol-3-phosphate in the cytosol_0. ATP:glycerol 3-phosphotransferase (EC 2.7.1.30), encoded by ACZ81_RS01015.
- H+ + Glycerol-3-phosphate + Acyl-CoA => CoA + 1-Acyl-sn-glycerol 3-phosphate in the cytosol_0. acyl-CoA:sn-glycerol-3-phosphate 1-O-acyltransferase (EC 2.3.1.15), encoded by ACZ81_RS19590 or ACZ81_RS03290.
- NAD + Glycerol <=> NADH + H+ + D-Glyceraldehyde in the cytosol_0. Glycerol:NAD+ oxidoreductase (EC 1.1.1.-, 1.1.1.1, 1.1.1.21), encoded by ACZ81_RS02770 or ACZ81_RS15785 or ACZ81_RS11285.
- NADP + Glycerol <=> NADPH + H+ + D-Glyceraldehyde in the cytosol_0. Glycerol:NADP+ oxidoreductase (EC 1.1.1.2, 1.1.1.21, 1.1.1.372), encoded by ACZ81_RS07295.
- H2O + DGDG <=> Galactose + MGDG in the cytosol_0. Digalactosyl-diacylglycerol galactohydrolase (EC 3.2.1.22), encoded by ACZ81_RS01000.

Subsystem: Glycerolipid metabolism